L-isoleucine biosynthesis V in an organism or community that the file does not name
Subsystem of GCA_029023865.1 (dienerlab/2026_strain_course), a genome-scale metabolic model of an organism or community that the file does not name. It holds 6 reactions and 1 gene.

reaction | equation | compartment | EC | gene rule | PMID
Acetate:CoA ligase (AMP-forming) | ATP + CoA + Acetate → PPi + H+ + AMP + Acetyl-CoA | cytosol | 6.2.1.1 | - | -
ATP:acetate adenylyltransferase | ATP + Acetate → PPi + Acetyl adenylate | cytosol | 6.2.1.1 | - | -
acetyl adenylate:CoA acetyltransferase | CoA + Acetyl adenylate → H+ + AMP + Acetyl-CoA | cytosol | 6.2.1.1 | - | -
L-Leucine:2-oxoglutarate aminotransferase | 2-Oxoglutarate + L-Leucine ⇌ L-Glutamate + 4MOP | cytosol | 2.6.1.42 | CP118969_1_1305 | -
L-Valine:2-oxoglutarate aminotransferase | 2-Oxoglutarate + L-Valine ⇌ L-Glutamate + 3-Methyl-2-oxobutanoate | cytosol | 2.6.1.42 | CP118969_1_1305 | -
L-Isoleucine:2-oxoglutarate aminotransferase | 2-Oxoglutarate + L-Isoleucine ⇌ L-Glutamate + 3MOP | cytosol | 2.6.1.42 | CP118969_1_1305 | -